Gut microbiome atlas model msp_0535, a genome-scale metabolic model of Prevotellaceae bacterium CIM:MAG 724 (metagenomic species pangenome msp_0535): subsystems with one or two reactions
The model file names no subsystems; reactions are grouped by the subsystem or pathway that their identifiers have in BiGG, VMH, KEGG or MetaCyc, so a group may be only a fragment of its pathway.

(aminomethyl)phosphonate degradation
1. Pyrophosphate phosphohydrolase (rxn00001), EC 3.6.1.1
   H2O + PPi -> 2 Phosphate + 2 H+  (cytosol)

pyruvate fermentation to acetate and lactate I
1. pyruvate:NAD+ 2-oxidoreductase (CoA-acetylating) (rxn00154), EC 1.2.4.1, 1.8.1.4, 2.3.1.12, 1.2.1.51
   NAD + CoA + Pyruvate -> NADH + CO2 + Acetyl-CoA  (cytosol)

Taurine and hypotaurine metabolism
1. Acetyl-CoA:orthophosphate acetyltransferase (rxn00173), EC 2.3.1.8
   Phosphate + Acetyl-CoA + H+ <-> CoA + Acetylphosphate  (cytosol)
2. ATP:acetate phosphotransferase (rxn00225), EC 2.7.2.1, 2.7.2.15
   ADP + Acetylphosphate -> ATP + Acetate + H+  (cytosol)

superoxide radicals degradation
1. Superoxide:superoxide oxidoreductase (rxn00206), EC 1.15.1.1
   2 O2- -> O2 + H2O2  (cytosol)

glucose and glucose-1-phosphate degradation
1. D-Glucose-1-phosphate phosphohydrolase (rxn00221), EC 3.1.3.10
   H2O + Glucose-1-phosphate -> Phosphate + D-Glucose + H+  (cytosol)

D-Alanine metabolism
1. L-Alanine racemase (rxn00283), EC 5.1.1.1
   L-Alanine <-> D-Alanine  (cytosol)
2. D-AlanineD-Alanine ligase (ADP-forming) (rxn00851), EC 6.3.2.4
   ATP + 2 D-Alanine -> ADP + Phosphate + H+ + Ala-Ala  (cytosol)

superpathway of chorismate metabolism
1. GTP 7,8-8,9-dihydrolase (rxn00299), EC 3.5.4.16
   H2O + GTP -> Formate + H+ + 7,8-Dihydroneopterin 3'-triphosphate  (cytosol)

S-methyl-5-thio-alpha-D-ribose 1-phosphate degradation II
1. O-Acetyl-L-homoserine acetate-lyase (adding methanethiol) (rxn00453), EC 2.5.1.49, 4.2.99.10
   MTTL + O-Acetyl-L-homoserine -> Acetate + L-Methionine + H+  (cytosol)

Phosphonate and phosphinate metabolism
1. 2-Phosphonoacetaldehyde phosphonohydrolase (rxn00537), EC 3.11.1.1
   H2O + Phosphonoacetaldehyde -> Phosphate + Acetaldehyde  (cytosol)
2. acetyl-CoA:demethylphosphinothricin N-acetyltransferase (rxn14043), EC 2.3.1.-, 2.3.1.183
   Acetyl-CoA + Demethylphosphinothricin <-> CoA + N-Adpt  (cytosol)

Methane metabolism
1. ATP:D-fructose-6-phosphate 1-phosphotransferase (rxn00545), EC 2.7.1.11
   ATP + D-fructose-6-phosphate -> ADP + D-fructose-1,6-bisphosphate  (cytosol)
2. D-Fructose-1,6-bisphosphate D-glyceraldehyde-3-phosphate-lyase (rxn00786), EC 4.1.2.13
   D-fructose-1,6-bisphosphate <-> Glycerone-phosphate + Glyceraldehyde3-phosphate  (cytosol)

sorbitol biosynthesis II
1. D-Glucose:D-fructose oxidoreductase (rxn00633), EC 1.1.99.28
   D-Glucose + D-Fructose -> Gluconolactone + Sorbitol  (cytosol)

Carbon fixation in photosynthetic organisms
1. D-Fructose 6-phosphate:D-glyceraldehyde-3-phosphate glycolaldehyde (rxn00785), EC 2.2.1.1
   D-fructose-6-phosphate + Glyceraldehyde3-phosphate <-> D-Xylulose5-phosphate + D-Erythrose4-phosphate  (cytosol)
2. Sedoheptulose 1,7-bisphosphate D-glyceraldehyde-3-phosphate-lyase (rxn01334), EC 4.1.2.13
   Sedoheptulose 1,7-bisphosphate <-> Glycerone-phosphate + D-Erythrose4-phosphate  (cytosol)

Synthesis and degradation of ketone bodies
1. (S)-3-Hydroxy-3-methylglutaryl-CoA acetoacetate-lyase (rxn00991), EC 4.1.3.4
   HMG-CoA <-> Acetyl-CoA + Acetoacetate  (cytosol)

superpathway of (Kdo)2-lipid A biosynthesis
1. D-Arabinose-5-phosphate ketol-isomerase (rxn01117), EC 5.3.1.13
   D-Arabinose5-phosphate <-> D-Ribulose5-phosphate  (cytosol)

L-idonate degradation
1. D-Gluconate:NAD+ 5-oxidoreductase (rxn01276), EC 1.1.1.69
   NADH + H+ + 5-Dehydrogluconate -> NAD + GLCN  (cytosol)
2. D-Gluconate:NADP+ 5-oxidoreductase (rxn01278), EC 1.1.1.69
   NADPH + H+ + 5-Dehydrogluconate -> NADP + GLCN  (cytosol)

sedoheptulose bisphosphate bypass
1. ATP:Sedoheptulose 7-phosphate 1-phosphotransferase (rxn01343), EC 2.7.1.11
   ATP + Sedoheptulose7-phosphate -> ADP + Sedoheptulose 1,7-bisphosphate  (cytosol)

Caprolactam degradation
1. cyclohexanol:NAD+ oxidoreductase (rxn01597), EC 1.1.1.90, 1.1.1.245
   NADH + H+ + Cyclohexanone -> NAD + Hexalin  (cytosol)
2. 6-Hydroxyhexanoate:NADP+ oxidoreductase (rxn03546), EC 1.1.1.2
   NADPH + H+ + 6-Oxohexanoate -> NADP + 6-Hydroxyhexanoate  (cytosol)

L-lysine biosynthesis I
1. L-Aspartate-4-semialdehyde hydro-lyase (adding pyruvate and (rxn01644), EC 4.2.1.52
   Pyruvate + L-Aspartate4-semialdehyde -> 2 H2O + H+ + Dihydrodipicolinate  (cytosol)

C5-Branched dibasic acid metabolism
1. Itaconate:CoA ligase (ADP-forming) (rxn01731), EC 6.2.1.5
   ATP + CoA + Itaconate <-> ADP + Phosphate + Itaconyl-CoA  (cytosol)

methylglyoxal degradation VI
1. (R)-Propane-1,2-diol:NAD+ oxidoreductase (rxn02209), EC 1.1.1.77
   NADH + H+ + D-Lactaldehyde -> NAD + (R)-1,2-Propanediol  (cytosol)

Benzoate degradation
1. 4-Carboxymuconolactone carboxy-lyase (rxn02483), EC 4.1.1.44
   H+ + 4-Carboxymuconolactone <-> CO2 + 3-oxoadipate-enol-lactone  (cytosol)

superpathway of seleno-compound metabolism
1. O3-Acetyl-L-serine acetate-lyase (adding hydrogen sulfide) (rxn02571), EC 2.5.1.47
   O-Acetyl-L-serine + Selenide <-> Acetate + H+ + Selenocysteine  (cytosol)

D-Arginine and D-ornithine metabolism
1. D-threo-2,4-diaminopentanoate:NADP+ oxidoreductase(phosphorylating) (rxn02931), EC 1.2.1.12, 1.4.1.12
   H2O + NADP + 2,4-Diaminopentanoate <-> NADPH + NH3 + H+ + 2-Amino-4-oxopentanoate  (cytosol)

enterobacterial common antigen biosynthesis
1. dTDP-4-amino-4,6-dideoxy-D-galactose:2-oxoglutarate aminotransferase (rxn03066), EC 2.6.1.59, 2.6.1.33
   2-Oxoglutarate + dTDP-4-amino-4,6-dideoxy-D-galactose -> L-Glutamate + dTDP-4-oxo-6-deoxy-D-glucose  (cytosol)
2. UDP-N-acetylglucosamine:undecaprenylphosphate N-acetylglucosamine -1-phosphate transferase (rxn08040), EC 2.7.8.33
   UDP-N-acetylglucosamine + Undecaprenylphosphate <-> UMP + Undecaprenyl diphospho N-acetyl-glucosamine  (cytosol)

lactose degradation II
1. 3-Ketolactose galactohydrolase (rxn03273), EC 3.2.1.23
   H2O + 3-Ketolactose -> beta-D-Glucose + 3-Keto-beta-D-galactose  (cytosol)

Tyrosine metabolism
1. 3,4-Dihydroxyphenylethyleneglycol:NAD+ oxidoreductase (rxn03333), EC 1.1.1.1
   NADH + H+ + 3,4-Dihydroxymandelaldehyde -> NAD + 3,4-Dihydroxyphenylethyleneglycol  (cytosol)

Phenylpropanoid biosynthesis
1. beta-D-Glucosyl-2-coumarinate glucohydrolase (rxn03402), EC 3.2.1.21
   H2O + beta-D-Glucosyl-2-coumarinate -> D-Glucose + 2-Coumarinate  (cytosol)
2. S-adenosyl-L-methionine:caffeoyl-CoA 3-O-methyltransferase (rxn04432), EC 2.1.1.104
   S-Adenosyl-L-methionine + 5-Hydroxyferuloyl-CoA <-> S-Adenosyl-homocysteine + H+ + Sinapoyl-CoA  (cytosol)

Aminobenzoate degradation
1. NADPH:p-benzoquinone oxidoreductase (rxn03558), EC 1.6.5.6, 1.6.5.2
   NADPH + H+ + Chinone -> NADP + Quinol  (cytosol)
2. Nitrile aminohydrolase (rxn03870), EC 3.5.5.1
   2 H2O + Cyanobenzene <-> NH3 + Benzoate  (cytosol)

Polycyclic aromatic hydrocarbon degradation
1. cis-4,5-dihydroxycyclohexa-1(6),2-diene-1,2-dicarboxylate:NAD+ (rxn03587), EC 1.3.1.64
   NAD + Phthalate-4,5-cis-dihydrodiol -> NADH + H+ + 4,5-Dihydroxyphthalate  (cytosol)

Butirosin and neomycin biosynthesis
1. FMNH2:NAD+ oxidoreductase (rxn03974), EC 1.5.1.29
   NADH + FMN + H+ -> NAD + FMNH2  (cytosol)
2. FMNH2:NADP+ oxidoreductase (rxn03975), EC 1.5.1.29
   NADPH + FMN + H+ -> NADP + FMNH2  (cytosol)

Biosynthesis of ansamycins
1. sedoheptulose-7-phosphate:D-glyceraldehyde-3-phosphate (rxn04443), EC 2.2.1.1
   ribose-5-phosphate + Aminofructose 6-phosphate -> Sedoheptulose7-phosphate + Iminoerythrose 4-phosphate  (cytosol)

Naphthalene degradation
1. alcohol:NAD+ oxidoreductase (rxn04726), EC 1.1.1.1
   NADH + H+ + 1-Naphthaldehyde -> NAD + 1-Naphthalenemethanol  (cytosol)
2. alcohol:NAD+ oxidoreductase (rxn04736), EC 1.1.1.1
   NADH + H+ + 2-Naphthaldehyde -> NAD + (2-Naphthyl)methanol  (cytosol)

Metabolism of xenobiotics by cytochrome P450
1. 1,2-Dihydronaphthalene-1,2-diol dehydrogenase (rxn04822), EC 1.3.1.20
   NADP + 1,2-Dihydronaphthalene-1,2-diol -> NADPH + H+ + 1,2-Naphthalenediol  (cytosol)

colanic acid building blocks biosynthesis
1. rxn04865, EC 1.1.1.271
   GDP-4-dehydro-D-rhamnose <-> GDP-4-keto-6-L-deoxygalactose  (cytosol)

kojibiose degradation
1. 2-alpha-D-glucosyl-D-glucose:phosphate beta-D-glucosyltransferase (rxn05025), EC 2.4.1.230
   Phosphate + H+ + 2-alpha-D-Glucosyl-D-glucose <-> D-Glucose + beta-D-Glucose 1-phosphate  (cytosol)

tetrahydropteridine recycling
1. 5,6,7,8-tetrahydropteridine:NADH+ oxidoreductase (rxn05087), EC 1.5.1.34
   NAD + Tetrahydropteridine -> NADH + H+ + Dihydropteridine  (cytosol)
2. 5,6,7,8-tetrahydropteridine:NADPH+ oxidoreductase (rxn05088), EC 1.5.1.34
   NADP + Tetrahydropteridine -> NADPH + H+ + Dihydropteridine  (cytosol)

long-chain fatty acid activation
1. fatty-acid--CoA ligase (tetradecanoate) (rxn05736), EC 6.2.1.3
   ATP + CoA + H+ + Myristic acid -> PPi + AMP + Myristoyl-CoA  (cytosol)

N-Glycan biosynthesis
1. GDPmannose:dolichyl-phosphate O-beta-D-mannosyltransferase (rxn05918), EC 2.4.1.83
   GDP-mannose + Dolichyl phosphate <-> GDP + Dolichyl phosphate D-mannose  (cytosol)

Ether lipid metabolism
1. rxn06663, EC 1.1.1.101
   NADPH + H+ + O-Alkylglycerone phosphate -> NADP + 1-Alkyl-sn-glycero-3-phosphate  (cytosol)
2. Acetyl-CoA:1-alkyl-sn-glycero-3-phosphate 2-O-acetyltransferase (rxn06664), EC 2.3.1.51
   Acyl-CoA + 1-Alkyl-sn-glycero-3-phosphate -> CoA + 2-Acyl-1-alkyl-sn-glycero-3-phosphate  (cytosol)

Glycosphingolipid biosynthesis - ganglio series
1. N-Acetyl-D-galactosaminyl-(N-acetylneuraminyl)-D-galactosyl-D- (rxn06737), EC 3.2.1.52
   H2O + GM2 -> N-Acetyl-D-chondrosamine + GM3  (cytosol)

UREA CYCLE
1. rxn07456, EC 6.3.5.5
   2 ATP + NH3 + H2CO3 -> 2 ADP + Phosphate + H+ + Carbamoylphosphate  (cytosol)

vancomycin resistance I
1. D-Ala-D-Ala dipeptidase (rxn07466), EC 3.4.13.22, 3.4.17.14
   H2O + Ala-Ala <-> 2 D-Alanine  (cytosol)

Ascorbate and aldarate metabolism
1. rxn07489, EC 3.1.3.-
   H2O + L-Galactose 1-phosphate -> Phosphate + H+ + L-Galactose  (cytosol)

Biosynthesis of unsaturated fatty acids
1. rxn07573, EC 1.1.1.-
   NADPH + H+ + 3-Oxostearoyl-CoA -> NADP + 3-Hydroxystearoyl-CoA  (cytosol)
2. steroyl-CoA,hydrogen-donor:oxygen oxidoreductase (rxn14024), EC 1.14.19.1
   O2 + 2 H+ + strcoa + 2 Ferrocytochrome b5 -> 2 H2O + Oleoyl-CoA + 2 Ferricytochrome b5  (cytosol)

Styrene degradation
1. phenylacetonitrile aminohydrolase (rxn07645), EC 3.5.5.1
   NH3 + PACT -> 2 H2O + H+ + Benzyl cyanide  (cytosol)

superpathway of cytosolic glycolysis (plants), pyruvate dehydrogenase and TCA cycle
1. 2-Oxogluterate dehydrogenase (rxn08094), EC 1.2.4.2, 1.8.1.4, 2.3.1.61
   NAD + CoA + 2-Oxoglutarate -> NADH + CO2 + Succinyl-CoA  (cytosol)

superpathway of fatty acid biosynthesis II (plant)
1. fatty-acyl-ACP hydrolase (rxn08436), EC 3.1.2.14
   H2O + Palmitoyl-ACP -> H+ + Palmitate + ACP  (cytosol)

superpathway of branched chain amino acid biosynthesis
1. ketol-acid reductoisomerase (2-Acetolactate) (rxn08764), EC 1.1.1.86
   NADPH + H+ + 2-Aceto-2-hydroxybutanoate -> NADP + 2,3-Dihydroxy-3-methylvalerate  (cytosol)

spermine and spermidine degradation I
1. Spermidine acetyltransferase (rxn09264), EC 2.3.1.57
   Acetyl-CoA + Spermidine -> CoA + H+ + N1-Acetylspermidine  (cytosol)

Flavone and flavonol biosynthesis
1. beta-D-glucuronoside glucuronosohydrolase (rxn11513), EC 3.2.1.31
   H2O + Luteolin 7-O-[beta-D-glucuronosyl-(1->2)-beta-D-glucuronide]-4'-O-beta-D- glucuronide -> Glucuronate + Luteolin 7-O-beta-D-diglucuronide  (cytosol)

1,5-anhydrofructose degradation
1. 1,5-anhydro-D-mannitol:NADP+ oxidoreductase (rxn11728), EC 1.1.1.292
   NADPH + H+ + 1,5-Anhydro-D-fructose -> NADP + 1,5-Anhydro-D-mannitol  (cytosol)

Retinol metabolism
1. retinol: NADP+ oxidoreductase (rxn11890), EC 1.1.1.-, 1.1.1.300
   NADPH + H+ + Retinal -> NADP + Retinol  (cytosol)

sulfide oxidation III (persulfide dioxygenase)
1. S-sulfanylglutathione:oxygen oxidoreductase (rxn14050), EC 1.13.11.18
   H2O + O2 + S-Sulfanylglutathione -> GSH + Sulfite  (cytosol)

ketogluconate metabolism
1. 2-dehydro-L-idonate:NADP+ 5-oxidoreductase (rxn14063), EC 1.1.1.274
   NADP + L-Sorbosonate <-> NADPH + H+ + 2,5-diketo-D-gluconate  (cytosol)

ATP biosynthesis
1. ATP synthase (four protons for one ATP) (periplasm) (rxn08173), EC 3.6.3.14, 7.1.2.2
   ADP [cytosol] + Phosphate [cytosol] + 4 H+ [extracellularC] -> H2O [cytosol] + ATP [cytosol] + 3 H+ [cytosol]

L-leucine degradation I
1. 4-Methyl-2-oxopentanoate:NAD+ oxidoreductase (rxn01207_1), EC 1.2.1.25
   ADP + Phosphate + Isovaleryl-CoA -> ATP + CoA + Isovaleric acid  (cytosol)